One subsystem of AGORA2 Bacillus cereus Rock1 15, a genome-scale metabolic model of Bacillus cereus Rock1 15, version 2.01: 41 reactions and 52 genes.

- Aldophosphamide + proton + Nicotinamide adenine dinucleotide - reduced ⇌ Alcophosphamide + Nicotinamide adenine dinucleotide in the cytosol. alcophosphamide:NAD+ oxidoreductase, encoded by WP_000438849.1 or BCERE0018_RS12200 or BCERE0018_RS20900 or BCERE0018_RS10220 or WP_000645272.1 or WP_000644507.1 or WP_001214238.1.
- Water + Nicotinamide adenine dinucleotide + o-Formylbenzoic acid ⇌ 2 proton + Nicotinamide adenine dinucleotide - reduced + Phthalate in the cytosol. 2-carboxybenzaldehyde dehydrogenase, encoded by WP_000414846.1 or WP_000591712.1 or BCERE0018_RS17995 or BCERE0018_RS10930.
- Cycloeucalenol ⇌ Obtusifoliol in the cytosol. Cycloeucalenol lyase (cyclopropane-decyclizing), encoded by WP_000216673.1.
- Cyclohexylamine + Water + O2 → Cyclohexanone + Hydrogen peroxide + Ammonium in the cytosol. Cyclohexylamine:oxygen oxidoreductase (deaminating), encoded by WP_001138530.1 or BCERE0018_RS21200.
- 6-Oxohexanoate + proton ⇌ Cyclohexan-1,2-dione + Water in the cytosol. cyclohexane-1,2-dione acylhydrolase (decyclizing), encoded by WP_000674001.1 or BCERE0018_RS01100.
- Acetyl-CoA + Chloramphenicol ⇌ Chloramphenicol 3-acetate + Coenzyme A in the cytosol. Acetyl-CoA:chloramphenicol O3-acetyltransferase, encoded by WP_001167638.1 or BCERE0018_RS22680.
- cis-3-Chloro-2-propene-1-ol + Nicotinamide adenine dinucleotide ⇌ cis-3-Chloroallyl aldehyde + proton + Nicotinamide adenine dinucleotide - reduced in the cytosol. cis-3-Chloro-2-propene-1-ol:NAD+ oxidoreductase, encoded by BCERE0018_RS12200 or WP_000438849.1 or BCERE0018_RS20900 or BCERE0018_RS10220 or WP_000645272.1 or WP_001214238.1 or WP_000644507.1.
- Cyclopropylmelamine + Water + proton ⇌ N-Cyclopropylammeline + Ammonium in the cytosol. Cyromazine hydrolase, encoded by BCERE0018_RS20685.
- N-Cyclopropylammeline + Water + proton ⇌ N-Cyclopropylammelide + Ammonium in the cytosol. N-Cyclopropylammeline Hydrolase, encoded by BCERE0018_RS20685.
- N-Cyclopropylammelide + Water + proton ⇌ Cyanuric acid + Cyclopropylamine in the cytosol. N-Cyclopropylammelide Hydrolase, encoded by BCERE0018_RS20685.
- Cephalosporin C + Water ⇌ Acetate + Deacetylcephalosporin C + proton in the cytosol. Cephalosporin-C acetylhdrolase, encoded by WP_000758830.1.
- 3,4-Dichloroaniline + Malonyl-CoA ⇌ N-(3,4-Dichlorophenyl)-malonamate + Coenzyme A in the cytosol. Malonyl-CoA:3,4-dichloroaniline N-malonyltransferase, encoded by WP_000988903.1 or WP_000129192.1 or BCERE0018_RS12510 or BCERE0018_RS28365.
- Dichloromethane + Water ⇌ 2 Hydrochloric Acid + formaldehyde in the cytosol. Dichloromethane chloride-lyase (chloride-hydrolysing), encoded by BCERE0018_RS05525.
- formaldehyde + Mycothiol + Nicotinamide adenine dinucleotide ⇌ proton + Nicotinamide adenine dinucleotide - reduced + S-Formylmycothiol in the cytosol. formaldehyde:NAD+ oxidoreductase (mycothiol-formylating), encoded by BCERE0018_RS10930 or WP_000414846.1 or BCERE0018_RS17995 or WP_000591712.1.
- 5,6-Dihydro-5-fluorouracil + Water ⇌ alpha-Fluoro-beta-ureidopropionic acid + proton in the cytosol. 5,6-dihydro-5-fluorouracil amidohydrolase, encoded by BCERE0018_RS28230 or BCERE0018_RS10070 or BCERE0018_RS15995.
- 5-Deoxy-5-fluorocytidine + Water + proton ⇌ 5-Deoxy-5-fluorouridine + Ammonium in the cytosol. 5-deoxy-5-fluorocytidine aminohydrolase, encoded by BCERE0018_RS19945.
- S-Adenosyl-L-homocysteine + Erythromycin B + proton ⇌ S-Adenosyl-L-methionine + Erythromycin D in the cytosol. S-adenosyl-L-methionine:erythromycin-D 3-O-methyltransferase, encoded by BCERE0018_RS05575 or WP_000444381.1.
- S-Adenosyl-L-homocysteine + Erythromycin A + proton ⇌ S-Adenosyl-L-methionine + Erythromycin C in the cytosol. S-adenosyl-L-methionine:erythromycin-C 3-O-methyltransferase, encoded by WP_000444381.1 or BCERE0018_RS05575.
- 5-Fluorodeoxyuridine + ATP ⇌ 5-Fluorodeoxyuridine monophosphate + ADP in the cytosol. ATP:5-fluorodeoxyuridine 5-phosphotransferase, encoded by WP_000380499.1.
- 5-Fluorouracil + proton + 5-Phospho-alpha-D-ribose 1-diphosphate ⇌ 5-Fluorouridine monophosphate + Diphosphate in the cytosol. 5-fluorouridine monophosphate:diphosphate phospho-alpha-D-ribosyl-transferase, encoded by WP_000879025.1 or BCERE0018_RS01610.
- ATP + Guanidinoethyl methyl phosphate ⇌ ADP + proton + N-Phosphoguanidinoethyl methyl phosphate in the cytosol. ATP:guanidinoethyyl-methyl-phosphate phosphotransferase, encoded by BCERE0018_RS18970.
- Water + 2-(2-Hydroxyphenyl)benzenesulfinate ⇌ 2-Hydroxybiphenyl + proton + Sulfite in the cytosol. 2-hydroxybiphenyl-2-sulfinate sulfohydrolase, encoded by WP_001044710.1 or BCERE0018_RS19080 or WP_002101282.1.
- Chloral Hydrate + proton + Nicotinamide adenine dinucleotide - reduced → Trichloroethanol + Water + Nicotinamide adenine dinucleotide in the cytosol. Trichloroethanol:NAD+ Oxidoreductase (EC 1.1.1.1), encoded by WP_000438849.1 or BCERE0018_RS12200 or BCERE0018_RS20900 or BCERE0018_RS10220 or WP_000645272.1 or WP_000644507.1 or WP_001214238.1.
- 2-Hydroxy-4-hydroxymethyl-benzaldehyde + Water + Nicotinamide adenine dinucleotide ⇌ 4-Hydroxymethylsalicylate + 2 proton + Nicotinamide adenine dinucleotide - reduced in the cytosol. 4-Hydroxymethylsalicylaldehyde: NAD+ Oxidoreductase, encoded by BCERE0018_RS10930 or WP_000414846.1 or WP_000591712.1 or BCERE0018_RS17995.
- 1-Hydroxy-2-naphthaldehyde + Water + Nicotinamide adenine dinucleotide ⇌ 1-Hydroxy-2-naphthoate + 2 proton + Nicotinamide adenine dinucleotide - reduced in the cytosol. 1-Hydroxy-2-naphthaldehyde: NAD+ Oxidoreductase, encoded by BCERE0018_RS10930 or WP_000414846.1 or WP_000591712.1 or BCERE0018_RS17995.
- 4-Hydroxy-5-phenyltetrahydro-1,3-oxazin-2-one + Nicotinamide adenine dinucleotide ⇌ 5-Phenyl-1,3-oxazinane-2,4-dione + proton + Nicotinamide adenine dinucleotide - reduced in the cytosol. 4-hydroxy-5-phenyltetrahydro-1,3-oxazin-2-one:NAD+ oxidoreductase, encoded by WP_000438849.1 or BCERE0018_RS20900 or BCERE0018_RS12200 or WP_000645272.1 or BCERE0018_RS10220 or WP_001214238.1 or WP_000644507.1.
- Isopenicillin N ⇌ Penicillin N in the cytosol. Isopenicillin N epimerase?è, encoded by WP_001025560.1 or WP_000868679.1.
- ATP + Deoxy-5-methylcytidylate ⇌ 5-Methyldeoxycytidine diphosphate + ADP in the cytosol. ATP:5-methyldeoxycytidine-5-phosphate phosphotransferase, encoded by WP_001248064.1 or WP_000042668.1.
- Water + 2-Hydroxy-3-methylbenzaldehyde + Nicotinamide adenine dinucleotide ⇌ 3-Methylsalicylate + 2 proton + Nicotinamide adenine dinucleotide - reduced in the cytosol. 3-Methylsalicylaldehyde: NAD+ Oxidoreductase, encoded by BCERE0018_RS10930 or WP_000414846.1 or BCERE0018_RS17995 or WP_000591712.1.
- Thiopurine + 2 Water + 2 O2 → 6-Thiourate + 2 Hydrogen peroxide in the cytosol. 6-mercaptopurin:oxygen oxidoreductase, encoded by WP_000940065.1.
- 1-Naphthaldehyde + Water + Nicotinamide adenine dinucleotide ⇌ alpha-Naphthoic acid + 2 proton + Nicotinamide adenine dinucleotide - reduced in the cytosol. 1-Naphthaldehyde: NAD+ Oxidoreductase, encoded by WP_000414846.1 or BCERE0018_RS17995 or WP_000591712.1 or BCERE0018_RS10930.
- 2-Naphthaldehyde + Water + Nicotinamide adenine dinucleotide ⇌ beta-Naphthoic acid + 2 proton + Nicotinamide adenine dinucleotide - reduced in the cytosol. 2-Naphthaldehyde: NAD+ Oxidoreductase, encoded by BCERE0018_RS10930 or WP_000414846.1 or WP_000591712.1 or BCERE0018_RS17995.
- Water + Penicillin ⇌ proton + Penicilloic acid in the cytosol. Penicillin hydrolase, encoded by BCERE0018_RS28230 or BCERE0018_RS10070 or BCERE0018_RS15995.
- Water + Penicillin G → Benzylpenicilloic acid + proton in the cytosol. Penicillin G Hydrolase, encoded by BCERE0018_RS10070 or BCERE0018_RS15995 or BCERE0018_RS28230.
- Water + Paraoxon ⇌ 4-nitrophenolate + Diethylphosphoric acid + proton in the cytosol. Paraoxon Hydrolase, encoded by BCERE0018_RS06115 or WP_000687399.1.
- Water + Parathion ⇌ 4-nitrophenolate + Diethylthiophosphoric acid + proton in the cytosol. Parathion Hydrolase, encoded by WP_000687399.1 or BCERE0018_RS06115.
- 2-Phenyl-1,3-propanediol monocarbamate + Nicotinamide adenine dinucleotide ⇌ 3-Carbamoyl-2-phenylpropionaldehyde + proton + Nicotinamide adenine dinucleotide - reduced in the cytosol. 2-phenyl-1,3-propanediol monocarbamate:NAD+ oxidoreductase, encoded by BCERE0018_RS10220 or WP_000645272.1 or WP_000438849.1 or BCERE0018_RS20900 or BCERE0018_RS12200 or WP_001214238.1 or WP_000644507.1.
- ATP + Streptomycin ⇌ ADP + Streptomycin 6-phosphate in the cytosol. ATP:streptomycin 6-phosphotransferase, encoded by BCERE0018_RS00050 or BCERE0018_RS00045.
- Nicotinamide adenine dinucleotide + trans-3-Chloro-2-propene-1-ol ⇌ proton + Nicotinamide adenine dinucleotide - reduced + trans-3-Chloroallyl aldehyde in the cytosol. trans-3-Chloro-2-propene-1-ol:NAD+ oxidoreductase, encoded by WP_000644507.1 or WP_001214238.1 or WP_000438849.1 or BCERE0018_RS12200 or BCERE0018_RS20900 or BCERE0018_RS10220 or WP_000645272.1.
- 6-Thioinosine 5-monophosphate + Water + Nicotinamide adenine dinucleotide ⇌ 6-Thioxanthine 5-monophosphate + proton + Nicotinamide adenine dinucleotide - reduced in the cytosol. 6-thioinosine 5-monophosphate:NAD+ oxidoreductase, encoded by WP_000264088.1.
- ATP + Viomycin ⇌ ADP + proton + O-Phosphoviomycin in the cytosol. ATP:viomycin O-phosphotransferase, encoded by WP_000085779.1 or BCERE0018_RS20555 or WP_000977679.1 or WP_000715464.1.

Subsystem: Xenobiotics metabolism